A KEGG organism pathway
Organism: Streptococcus thermophilus S9 (Prokaryotes > Bacteria > Bacilli > Streptococcus)
The steps and any description are KEGG's general ones. This genome's genes are matched to them by orthology.

## Reactions
- Oxaloacetate + Propanoyl-CoA <=> 2-Methylcitrate. 2-Methylcitrate + CoA <=> Propanoyl-CoA + Oxaloacetate + H2O (R00931, EC 2.3.3.5). Catalysed by 2-methylcitrate synthase: AVT04_08525.
- (Z)-But-2-ene-1,2,3-tricarboxylate <=> (2S,3R)-3-Hydroxybutane-1,2,3-tricarboxylate. (2S,3R)-3-Hydroxybutane-1,2,3-tricarboxylate <=> (Z)-But-2-ene-1,2,3-tricarboxylate + H2O (R04425, EC 4.2.1.99). Catalysed by aconitate hydratase A / 2-methylisocitrate dehydratase: AVT04_08520.
- Propanoyl phosphate <=> Propanoyl-CoA. Propanoyl-CoA + Orthophosphate <=> Propanoyl phosphate + CoA (R00921, EC 2.3.1.8). Catalysed by phosphate acetyltransferase: eutD (AVT04_07700).
- 2-Oxobutanoate <=> Propanoyl-CoA. 2-Oxobutanoate + CoA <=> Propanoyl-CoA + Formate (R06987, EC 2.3.1.54). Catalysed by formate C-acetyltransferase: AVT04_06735.
- Enzyme N6-(dihydrolipoyl)lysine => Enzyme N6-(lipoyl)lysine. Enzyme N6-(dihydrolipoyl)lysine + NAD+ <=> Enzyme N6-(lipoyl)lysine + NADH + H+ (R07618, EC 1.8.1.4). Catalysed by dihydrolipoyl dehydrogenase: AVT04_09450.
- Acetyl-CoA => Malonyl-CoA. ATP + Acetyl-CoA + HCO3- <=> ADP + Orthophosphate + Malonyl-CoA (R00742, EC 6.4.1.2). Catalysed by acetyl-CoA carboxylase, biotin carboxylase subunit: AVT04_02895; acetyl-CoA carboxylase carboxyl transferase subunit alpha: AVT04_02885; acetyl-CoA carboxylase carboxyl transferase subunit beta: AVT04_02890; acetyl-CoA carboxylase biotin carboxyl carrier protein: AVT04_02905.
- 2-Hydroxybutanoic acid <=> 2-Oxobutanoate. 2-Hydroxybutanoic acid + NAD+ <=> 2-Oxobutanoate + NADH + H+ (R01000, EC 1.1.1.27). Catalysed by L-lactate dehydrogenase: AVT04_01700, AVT04_08465.

## Compounds on the reference map, across all species
Acetyl-CoA; Succinate; Thiamin diphosphate; Malonyl-CoA; Succinyl-CoA; beta-Alanine; Propanoyl-CoA; 2-Oxobutanoate; Glycerone phosphate; Propanoate; (S)-Lactate; 3-Oxopropanoate; (S)-Lactaldehyde; Propanal; Acrylic acid; Methylglyoxal; Propane-1,2-diol; (S)-Methylmalonyl-CoA; Propynoate; Lactoyl-CoA; Propenoyl-CoA; 3-Hydroxypropanoate; (R)-Methylmalonyl-CoA; Methylmalonate; 2-Methylcitrate; beta-Alanyl-CoA; Propanoyl phosphate; (Z)-But-2-ene-1,2,3-tricarboxylate; (2S,3R)-3-Hydroxybutane-1,2,3-tricarboxylate; Hydroxyacetone; 3-Hydroxypropionyl-CoA; Propane-1-ol; Propionyladenylate; 2-Hydroxybutanoic acid; 3-Oxopropionyl-CoA; (S)-Methylmalonate semialdehyde; Enzyme N6-(lipoyl)lysine; Enzyme N6-(dihydrolipoyl)lysine; 2-(alpha-Hydroxypropyl)thiamine diphosphate; Enzyme N6-(S-propyldihydrolipoyl)lysine; 2-Methyl-trans-aconitate

Name of this pathway: Propanoate metabolism - Streptococcus thermophilus S9
KEGG pathway sths00640
Class: Metabolism > Carbohydrate metabolism

## Related pathways
- Glycolysis / Gluconeogenesis; Citrate cycle (TCA cycle); Glycine, serine and threonine metabolism; Cysteine and methionine metabolism; Valine, leucine and isoleucine degradation; Pyruvate metabolism; C5-Branched dibasic acid metabolism; Pantothenate and CoA biosynthesis
